One subsystem of Aliivibrio_sp_A23_bc67_testmultiplegenomes (TheMEMOLab/SalmonMicrobialGenomeAtlas_SMGA), a genome-scale metabolic model of an organism or community that the file does not name: 14 reactions and 13 genes.
The model file names no subsystems; reactions are grouped by the subsystem or pathway that their identifiers have in BiGG, VMH, KEGG or MetaCyc, so a group may be only a fragment of its pathway.

1. GTP 8 9 hydrolase, EC 3.5.4.16
   H2O + GTP → Formamidopyrimidine nucleoside triphosphate  (cytosol)
   Genes: Aliivibrio_sp._A23_bc67__testmultiplegenomes.RAST.CDS.1200

2. formamidopyrimidine nucleoside triphosphate amidohydrolase, EC 3.5.4.16
   H2O + Formamidopyrimidine nucleoside triphosphate ⇌ H+ + Formate + 2,5-Diaminopyrimidine nucleoside triphosphate  (cytosol)
   Genes: Aliivibrio_sp._A23_bc67__testmultiplegenomes.RAST.CDS.1200

3. 2 5 Diaminopyrimidine nucleoside triphosphate mutase, EC 3.5.4.16
   2,5-Diaminopyrimidine nucleoside triphosphate ⇌ 2,5-Diamino-6-(5-triphosphoryl-3,4-trihydroxy-2-oxopentyl)- amino-4-oxopyrimidine  (cytosol)
   Genes: Aliivibrio_sp._A23_bc67__testmultiplegenomes.RAST.CDS.1200

4. 2 Amino 4 hydroxy 6 erythro 1 2 3 trihydroxypropyl dihydropteridine triphosphate hydrolase, EC 3.5.4.16
   2,5-Diamino-6-(5-triphosphoryl-3,4-trihydroxy-2-oxopentyl)- amino-4-oxopyrimidine → H2O + 2-Amino-4-hydroxy-6-(erythro-1,2,3-trihydroxypropyl)dihydropteridine triphosphate  (cytosol)
   Genes: Aliivibrio_sp._A23_bc67__testmultiplegenomes.RAST.CDS.2205 or Aliivibrio_sp._A23_bc67__testmultiplegenomes.RAST.CDS.1200

5. 2 Amino 4 hydroxy 6 erythro 1 2 3 trihydroxypropyl dihydropteridine triphosphate phosphohydrolase alkaline optimum, EC 3.1.3.1
   3 H2O + 2-Amino-4-hydroxy-6-(erythro-1,2,3-trihydroxypropyl)dihydropteridine triphosphate → 3 H+ + 3 Phosphate + Dihydroneopterin  (cytosol)
   Genes: Aliivibrio_sp._A23_bc67__testmultiplegenomes.RAST.CDS.1503

6. 2 amino 4 hydroxy 6 D erythro 1 2 3 trihydroxypropyl 7 8 dihydropteridine glycolaldehyde lyase, EC 4.1.2.25
   Dihydroneopterin ⇌ 6-hydroxymethyl dihydropterin + Glycolaldehyde  (cytosol)
   Genes: Aliivibrio_sp._A23_bc67__testmultiplegenomes.RAST.CDS.556

7. 2 amino 4 hydroxy 6 hydroxymethyl 7 8 dihydropteridine 4 aminobenzoate 2 amino 4 hydroxydihydropteridine 6 methenyltransferase, EC 2.5.1.15
   4-Aminobenzoate + 6-hydroxymethyl dihydropterin ⇌ H2O + Dihydropteroate  (cytosol)
   Genes: Aliivibrio_sp._A23_bc67__testmultiplegenomes.RAST.CDS.2551 or (Aliivibrio_sp._A23_bc67__testmultiplegenomes.RAST.CDS.557 or Aliivibrio_sp._A23_bc67__testmultiplegenomes.RAST.CDS.632)

8. 7 8 dihydropteroate L glutamate ligase ADP forming, EC 6.3.2.12, 6.3.2.17
   ATP + L-Glutamate + Dihydropteroate → H+ + ADP + Phosphate + 7,8-Dihydrofolate  (cytosol)
   Genes: Aliivibrio_sp._A23_bc67__testmultiplegenomes.RAST.CDS.1112 and Aliivibrio_sp._A23_bc67__testmultiplegenomes.RAST.CDS.1112

9. ATP 2 amino 4 hydroxy 6 hydroxymethyl 7 8 dihydropteridine 6 pyrophosphotransferase, EC 2.7.6.3
   ATP + 6-hydroxymethyl dihydropterin → H+ + AMP + 6-hydroxymethyl-dihydropterin pyrophosphate  (cytosol)
   Genes: Aliivibrio_sp._A23_bc67__testmultiplegenomes.RAST.CDS.557 or Aliivibrio_sp._A23_bc67__testmultiplegenomes.RAST.CDS.632

10. 2 amino 4 hydroxy 6 hydroxymethyl 7 8 dihydropteridine diphosphate 4 aminobenzoate 2 amino 4 hydroxydihydropteridine 6 methenyltransferase, EC 2.5.1.15
   4-Aminobenzoate + 6-hydroxymethyl-dihydropterin pyrophosphate → H+ + Diphosphate + Dihydropteroate  (cytosol)
   Genes: Aliivibrio_sp._A23_bc67__testmultiplegenomes.RAST.CDS.2551 or (Aliivibrio_sp._A23_bc67__testmultiplegenomes.RAST.CDS.557 or Aliivibrio_sp._A23_bc67__testmultiplegenomes.RAST.CDS.632)

11. chorismate L glutamine aminotransferase, EC 2.6.1.85
   L-Glutamine + Chorismate ⇌ L-Glutamate + 4-amino-4-deoxychorismate  (cytosol)
   Genes: Aliivibrio_sp._A23_bc67__testmultiplegenomes.RAST.CDS.518 or Aliivibrio_sp._A23_bc67__testmultiplegenomes.RAST.CDS.1808

12. 4 amino 4 deoxychorismate pyruvate lyase, EC 4.1.3.38
   4-amino-4-deoxychorismate → H+ + Pyruvate + 4-Aminobenzoate  (cytosol)
   Genes: Aliivibrio_sp._A23_bc67__testmultiplegenomes.RAST.CDS.1059

13. 5 6 7 8 tetrahydrobiopterin NAD plus oxidoreductase, EC 1.5.1.34, 1.6.99.7
   H+ + NADH + 6,7-Dihydrobiopterin ⇌ NAD+ + Tetrahydrobiopterin  (cytosol)
   Genes: Aliivibrio_sp._A23_bc67__testmultiplegenomes.RAST.CDS.2841 or Aliivibrio_sp._A23_bc67__testmultiplegenomes.RAST.CDS.3847

14. 5 6 7 8 tetrahydrobiopterin NADP plus oxidoreductase, EC 1.5.1.34
   H+ + NADPH + 6,7-Dihydrobiopterin ⇌ NADP+ + Tetrahydrobiopterin  (cytosol)
   Genes: Aliivibrio_sp._A23_bc67__testmultiplegenomes.RAST.CDS.3847 or Aliivibrio_sp._A23_bc67__testmultiplegenomes.RAST.CDS.2841

Subsystem: Folate biosynthesis